Reactions with no subsystem in Enterococcus mundtii QU 25 (part 1 of 2)
Subsystem of KBase model GCF_000504125.1, a genome-scale metabolic model of Enterococcus mundtii QU 25. It holds 235 reactions and 187 genes.

1. palmitoyl-lipoteichoic acid synthesis (n=24), linked, glucose substituted (rxn10298_c0), EC 2.4.1.52
   24 UDP-glucose + Palmitoyllipoteichoic acid (n=24), linked, unsubstituted <-> 24 UDP + Palmitoyllipoteichoic acid (n=24), linked, glucose substituted  (cytosol)
   Genes: EMQU_RS04555

2. FACOAL160(ISO) (rxn05250_c0), EC 6.2.1.3
   ATP + CoA + fa6 -> PPi + AMP + fa6coa  (cytosol)
   Genes: EMQU_RS06920

3. isohexadecanoyl-1-acylglycerol-3-phosphate O-acyltransferase (rxn10219_c0), EC 2.3.1.51
   fa6coa + 1-isohexadecanoyl-sn-glycerol 3-phosphate -> CoA + H+ + 1,2-diisohexadecanoyl-sn-glycerol 3-phosphate  (cytosol)
   Genes: EMQU_RS12555

4. isohexadecanoyl-phosphatidate cytidylyltransferase (rxn10225_c0), EC 2.7.7.41
   CTP + 1,2-diisohexadecanoyl-sn-glycerol 3-phosphate <-> PPi + H+ + CDP-1,2-diisohexadecanoylglycerol  (cytosol)
   Genes: EMQU_RS08245

5. isohexadecanoyl-CDPdiacylglycerol:sn-glycerol-3-phosphate 3-phosphatidyltransferase (rxn10264_c0), EC 2.7.8.5
   Glycerol-3-phosphate + CDP-1,2-diisohexadecanoylglycerol <-> CMP + Diisohexadecanoylphosphatidylglycerophosphate  (cytosol)
   Genes: EMQU_RS13510 and EMQU_RS01810

6. isohexadecanoyl-Diacylglycerol kinase (rxn10258_c0), EC 2.7.1.107
   ATP + 1,2-Diisohexadecanoyl-sn-glycerol <-> ADP + 1,2-diisohexadecanoyl-sn-glycerol 3-phosphate  (cytosol)
   Genes: EMQU_RS09355

7. isohexadecanoyl-glycerol-3-phosphate O-acyltransferase (rxn10210_c0), EC 2.3.1.15
   Glycerol-3-phosphate + fa6coa -> CoA + 1-isohexadecanoyl-sn-glycerol 3-phosphate  (cytosol)
   Genes: EMQU_RS00595 and EMQU_RS05525

8. 14-methyl-pentadecanoyl-ACP:[acyl-carrier-protein] transferase (rxn05456_c0), EC 2.3.1.0
   CoA + 2 H+ + 14-methyl-pentadecanoyl-ACP <-> fa6coa + ACP  (cytosol)
   Genes: EMQU_RS04705

9. [Acyl-carrier-protein] acetyltransferase (rxn05457_c0)
   CoA + Myristoyl-ACP <-> Myristoyl-CoA + ACP  (cytosol)
   Genes: EMQU_RS04705

10. myristoyl-glycerol-3-phosphate O-acyltransferase (rxn10203_c0), EC 2.3.1.15
   Glycerol-3-phosphate + Myristoyl-CoA -> CoA + 1-tetradecanoyl-sn-glycerol 3-phosphate  (cytosol)
   Genes: EMQU_RS00595 and EMQU_RS05525

11. myristoyl-1-acylglycerol-3-phosphate O-acyltransferase (rxn10212_c0), EC 2.3.1.51
   H+ + Myristoyl-CoA + 1-tetradecanoyl-sn-glycerol 3-phosphate -> CoA + 1,2-ditetradecanoyl-sn-glycerol 3-phosphate  (cytosol)
   Genes: EMQU_RS12555

12. stearyl-ACP:[acyl-carrier-protein] transferase (rxn05459_c0), EC 2.3.1.3
   CoA + H+ + Octodecanoyl-ACP <-> strcoa + ACP  (cytosol)
   Genes: EMQU_RS04705

13. stearoyl-1-acylglycerol-3-phosphate O-acyltransferase (rxn10213_c0), EC 2.3.1.51
   H+ + strcoa + 1-octadecanoyl-sn-glycerol 3-phosphate -> CoA + 1,2-dioctadecanoyl-sn-glycerol 3-phosphate  (cytosol)
   Genes: EMQU_RS12555

14. 13-methyl-tetra-decanoyl-ACP:[acyl-carrier-protein] transferase (rxn05453_c0), EC 2.3.1.0
   CoA + 2 H+ + 13-methyl-tetra-decanoyl-ACP <-> fa3coa + ACP  (cytosol)
   Genes: EMQU_RS04705

15. isopentadecanoyl-glycerol-3-phosphate O-acyltransferase (rxn10208_c0), EC 2.3.1.15
   Glycerol-3-phosphate + fa3coa -> CoA + 1-isopentadecanoyl-sn-glycerol 3-phosphate  (cytosol)
   Genes: EMQU_RS00595 and EMQU_RS05525

16. isopentadecanoyl-1-acylglycerol-3-phosphate O-acyltransferase (rxn10217_c0), EC 2.3.1.51
   fa3coa + 1-isopentadecanoyl-sn-glycerol 3-phosphate -> CoA + H+ + 1,2-diisopentadecanoyl-sn-glycerol 3-phosphate  (cytosol)
   Genes: EMQU_RS12555

17. isopentadecanoyl-Diacylglycerol kinase (rxn10256_c0), EC 2.7.1.107
   ATP + 1,2-Diisopentadecanoyl-sn-glycerol <-> ADP + 1,2-diisopentadecanoyl-sn-glycerol 3-phosphate  (cytosol)
   Genes: EMQU_RS09355

18. isopentadecanoyl-phosphatidate cytidylyltransferase (rxn10223_c0), EC 2.7.7.41
   CTP + 1,2-diisopentadecanoyl-sn-glycerol 3-phosphate <-> PPi + H+ + CDP-1,2-diisopentadecanoylglycerol  (cytosol)
   Genes: EMQU_RS08245

19. isopentadecanoyl-CDPdiacylglycerol:sn-glycerol-3-phosphate 3-phosphatidyltransferase (rxn10262_c0), EC 2.7.8.5
   Glycerol-3-phosphate + CDP-1,2-diisopentadecanoylglycerol <-> CMP + Diisopentadecanoylphosphatidylglycerophosphate  (cytosol)
   Genes: EMQU_RS13510 and EMQU_RS01810

20. 2-methylbutanoyl-CoA:[acyl-carrier-protein] transferase (rxn05358_c0), EC 2.3.1.0
   2-Methylbutyryl-CoA + ACP <-> CoA + H+ + 2-methylbutyryl-ACP  (cytosol)
   Genes: EMQU_RS04705

21. 4-methyl-3-oxo-hexanoyl-ACP:malonyl-[acyl-carrier-protein] C-acyltransferase (decarboxylating) (rxn05359_c0), EC 2.3.1.0
   Malonyl-acyl-carrierprotein- + 2-methylbutyryl-ACP -> CO2 + ACP + 4-methyl-3-oxo-hexanoyl-ACP  (cytosol)
   Genes: EMQU_RS04715 and EMQU_RS04695

22. 2-methylpropionyl-CoA:[acyl-carrier-protein] transferase (rxn05408_c0), EC 2.3.1.0
   Isobutyryl-CoA + ACP <-> CoA + H+ + isobutyryl-ACP  (cytosol)
   Genes: EMQU_RS04705

23. 2-methylpropionyl-ACP:malonyl-[acyl-carrier-protein] C-acyltransferase (decarboxylating) (rxn05409_c0), EC 2.3.1.0
   Malonyl-acyl-carrierprotein- + isobutyryl-ACP -> CO2 + ACP + 4-methyl-3-oxo-pentanoyl-ACP  (cytosol)
   Genes: EMQU_RS04715 and EMQU_RS04695

24. 14-methyl-hexa-decanoyl-ACP:[acyl-carrier-protein] transferase (rxn05452_c0), EC 2.3.1.0
   CoA + 2 H+ + 14-methyl-hexa-decanoyl-ACP <-> fa12coa + ACP  (cytosol)
   Genes: EMQU_RS04705

25. anteisoheptadecanoyl-1-acylglycerol-3-phosphate O-acyltransferase (rxn10215_c0), EC 2.3.1.51
   fa12coa + 1-anteisoheptadecanoyl-sn-glycerol 3-phosphate -> CoA + H+ + 1,2-dianteisoheptadecanoyl-sn-glycerol 3-phosphate  (cytosol)
   Genes: EMQU_RS12555

26. anteisoheptadecanoyl-Diacylglycerol kinase (rxn10254_c0), EC 2.7.1.107
   ATP + 1,2-Dianteisoheptadecanoyl-sn-glycerol <-> ADP + 1,2-dianteisoheptadecanoyl-sn-glycerol 3-phosphate  (cytosol)
   Genes: EMQU_RS09355

27. anteisoheptadecanoyl-phosphatidate cytidylyltransferase (rxn10221_c0), EC 2.7.7.41
   CTP + 1,2-dianteisoheptadecanoyl-sn-glycerol 3-phosphate <-> PPi + H+ + CDP-1,2-dianteisoheptadecanoylglycerol  (cytosol)
   Genes: EMQU_RS08245

28. anteisoheptadecanoyl-CDPdiacylglycerol:sn-glycerol-3-phosphate 3-phosphatidyltransferase (rxn10260_c0), EC 2.7.8.5
   Glycerol-3-phosphate + CDP-1,2-dianteisoheptadecanoylglycerol <-> CMP + Dianteisoheptadecanoylphosphatidylglycerophosphate  (cytosol)
   Genes: EMQU_RS13510 and EMQU_RS01810

29. anteisoheptadecanoyl-Phosphatidylglycerophosphate phosphohydrolase (rxn10266_c0), EC 3.1.3.27
   H2O + Dianteisoheptadecanoylphosphatidylglycerophosphate -> Phosphate + H+ + Dianteisoheptadecanoylphosphatidylglycerol  (cytosol)

30. anteisoheptadecanoyl-cardiolipin synthase (rxn10338_c0)
   2 Dianteisoheptadecanoylphosphatidylglycerol <-> Glycerol + Anteisoheptadecanoylcardiolipin (B. subtilis)  (cytosol)
   Genes: EMQU_RS05150 and EMQU_RS02400 and EMQU_RS09590

31. stearoyl-cardiolipin synthase (rxn10336_c0)
   2 Phosphatidylglycerol dioctadecanoyl <-> Glycerol + Stearoylcardiolipin (B. subtilis)  (cytosol)
   Genes: EMQU_RS09590 and EMQU_RS02400 and EMQU_RS05150

32. isoheptadecanoyl-cardiolipin synthase (rxn10337_c0)
   2 Diisoheptadecanoylphosphatidylglycerol <-> Glycerol + Isoheptadecanoylcardiolipin (B. subtilis)  (cytosol)
   Genes: EMQU_RS09590 and EMQU_RS02400 and EMQU_RS05150

33. myristoyl-cardiolipin synthase (rxn10335_c0)
   2 Phosphatidylglycerol ditetradecanoyl <-> Glycerol + Myristoylcardiolipin (B. subtilis)  (cytosol)
   Genes: EMQU_RS09590 and EMQU_RS02400 and EMQU_RS05150

34. isohexadecanoyl-cardiolipin synthase (rxn10342_c0)
   2 Diisohexadecanoylphosphatidylglycerol <-> Glycerol + Isohexadecanoylcardiolipin (B. subtilis)  (cytosol)
   Genes: EMQU_RS05150 and EMQU_RS02400 and EMQU_RS09590

35. isopentadecanoyl-cardiolipin synthase (rxn10340_c0)
   2 Diisopentadecanoylphosphatidylglycerol <-> Glycerol + Isopentadecanoylcardiolipin (B. subtilis)  (cytosol)
   Genes: EMQU_RS09590 and EMQU_RS02400 and EMQU_RS05150

36. palmitoyl-cardiolipin synthase (rxn10334_c0)
   2 Phosphatidylglycerol dihexadecanoyl <-> Glycerol + Palmitoylcardiolipin (B. subtilis)  (cytosol)
   Genes: EMQU_RS05150 and EMQU_RS02400 and EMQU_RS09590

37. isotetradecanoyl-cardiolipin synthase (rxn10339_c0)
   2 Diisotetradecanoylphosphatidylglycerol <-> Glycerol + Isotetradecanoylcardiolipin (B. subtilis)  (cytosol)
   Genes: EMQU_RS09590 and EMQU_RS02400 and EMQU_RS05150

38. anteisopentadecanoyl-cardiolipin synthase (rxn10341_c0)
   2 Dianteisopentadecanoylphosphatidylglycerol <-> Glycerol + Anteisopentadecanoylcardiolipin (B. subtilis)  (cytosol)
   Genes: EMQU_RS05150 and EMQU_RS02400 and EMQU_RS09590

39. GramPositiveBiomass auto biomass (bio1_biomass)
   41.2914 ATP + 0.00793966 NAD + 0.00793966 NADP + 0.00793966 CoA + 0.00793966 FAD + 0.00793966 Pyridoxal phosphate + 0.00793966 S-Adenosyl-L-methionine + 0.261005 L-Glutamate + 0.00793966 Heme + 0.00793966 Mn2+ + 0.409331 Glycine + 0.00793966 Zn2+ + 0.267561 L-Alanine + 0.0424026 GTP + 0.323695 L-Lysine + 0.148326 L-Aspartate + 0.00793966 GSH + 0.00793966 Sulfate + 0.193398 L-Arginine + 0.0261242 CTP + 0.261005 L-Glutamine + 0.216753 L-Serine + 0.00793966 TPP + 0.00793966 Cu2+ + 0.113498 L-Methionine + 0.0282247 UTP + 0.00793966 Ca2+ + 0.0544956 L-Tryptophan + 0.176189 L-Phenylalanine + 41.257 H+ + 0.11104 L-Tyrosine + 0.056954 L-Cysteine + 0.00793966 Tetrahydrofolate + 0.00793966 Cl- + 0.34746 L-Leucine + 0.0165829 dATP + 0.00793966 Putrescine + 0.0819482 L-Histidine + 0.161028 L-Proline + 0.148326 L-Asparagine + 0.00793966 Co2+ + 0.307716 L-Valine + 0.186842 L-Threonine + 0.00793966 Calomide + 0.00793966 10-Formyltetrahydrofolate + 0.00793966 K+ + 0.00793966 Riboflavin + 0.0102938 dGTP + 0.00793966 Mg + 0.00793966 Spermidine + 0.270429 L-Isoleucine + 0.00793966 5-Methyltetrahydrofolate + 0.0102938 dCTP + 0.0165829 TTP + 0.00793966 Siroheme + 0.00180606 Bactoprenyl diphosphate + 0.00793966 Fe2+ + 0.00793966 fe3 + 0.00180606 tcam + 0.00793966 ACP + 0.00793966 2-Demethylmenaquinone 8 + 0.00793966 Menaquinone 8 + 0.00858713 phosphatidylethanolamine dioctadecanoyl + 0.00858713 Phosphatidylglycerol dioctadecanoyl + 0.00793966 Ubiquinone-8 + 0.00180606 Peptidoglycan polymer (n subunits) + 0.00180606 glycerol teichoic acid (n=45), linked, unsubstituted + 0.00180606 glycerol teichoic acid (n=45), linked, D-ala substituted + 0.00180606 glycerol teichoic acid (n=45), linked, glucose substituted + 0.00858713 Diisoheptadecanoylphosphatidylethanolamine + 0.00858713 Dianteisoheptadecanoylphosphatidylethanolamine + 0.00858713 Diisoheptadecanoylphosphatidylglycerol + 0.00858713 Dianteisoheptadecanoylphosphatidylglycerol + 0.00180606 Stearoyllipoteichoic acid (n=24), linked, unsubstituted + 0.00180606 Isoheptadecanoyllipoteichoic acid (n=24), linked, unsubstituted + 0.00180606 Anteisoheptadecanoyllipoteichoic acid (n=24), linked, unsubstituted + 0.00180606 Stearoyllipoteichoic acid (n=24), linked, glucose substituted + 0.00180606 Isoheptadecanoyllipoteichoic acid (n=24), linked, glucose substituted + 0.00180606 Anteisoheptadecanoyllipoteichoic acid (n=24), linked, glucose substituted + 0.00180606 Stearoyllipoteichoic acid (n=24), linked, N-acetyl-D-glucosamine + 0.00180606 Isoheptadecanoyllipoteichoic acid (n=24), linked, N-acetyl-D-glucosamine + 0.00180606 Anteisoheptadecanoyllipoteichoic acid (n=24), linked, N-acetyl-D-glucosamine + 0.00180606 Stearoyllipoteichoic acid (n=24), linked, D-alanine substituted + 0.00180606 Isoheptadecanoyllipoteichoic acid (n=24), linked, D-alanine substituted + 0.00180606 Anteisoheptadecanoyllipoteichoic acid (n=24), linked, D-alanine substituted + 0.00858713 Stearoylcardiolipin (B. subtilis) + 0.00858713 Isoheptadecanoylcardiolipin (B. subtilis) + 0.00858713 Anteisoheptadecanoylcardiolipin (B. subtilis) + Protein biosynthesis + DNA replication + RNA transcription -> 45.354 H2O + 41.257 ADP + 41.2491 Phosphate + 0.1849 PPi + 0.00793966 Dimethylbenzimidazole + 0.00793966 Cobinamide + Biomass + 0.00793966 apo-ACP + 0.00722423 Peptidoglycan polymer (n-1 subunits)  (cytosol)

40. Teichoic acid (glucose substituted) export (rxn10195_c0), EC 3.6.3.40
   Prenol-45n teichoic acid-glucose substituted + Peptidoglycan polymer (n-1 subunits) <-> H+ + Undecaprenylphosphate + glycerol teichoic acid (n=45), linked, glucose substituted  (cytosol)
   Genes: EMQU_RS04395 and EMQU_RS04390

41. Teichoic acid (unsubstituted) export (rxn10194_c0), EC 3.6.3.40
   Prenol-45n teichoic acid + Peptidoglycan polymer (n-1 subunits) <-> H+ + Undecaprenylphosphate + glycerol teichoic acid (n=45), linked, unsubstituted  (cytosol)
   Genes: EMQU_RS04395 and EMQU_RS04390

42. Teichoic acid (D-alanine substituted) export (rxn10196_c0), EC 3.6.3.40
   Prenol-45n teichoic acid-alanine substituted + Peptidoglycan polymer (n-1 subunits) <-> H+ + Undecaprenylphosphate + glycerol teichoic acid (n=45), linked, D-ala substituted  (cytosol)
   Genes: EMQU_RS04395 and EMQU_RS04390

43. Peptidoglycan subunit synthesis (rxn10199_c0)
   Undecaprenyl-diphospho-N-acetylmuramoyl--N-acetylglucosamine-L-ala-D-glu-meso-2-6-diaminopimeloyl-D-ala-D-ala + Peptidoglycan polymer (n-1 subunits) <-> Bactoprenyl diphosphate + Peptidoglycan polymer (n subunits)  (cytosol)
   Genes: EMQU_RS09480 and EMQU_RS06455 and EMQU_RS12925

44. anteisoheptadecanoyl-CDPdiacylglycerol-serine O-phosphatidyltransferase (rxn10227_c0), EC 2.7.8.8
   L-Serine + CDP-1,2-dianteisoheptadecanoylglycerol -> CMP + 2 H+ + Dianteisoheptadecanoylphosphatidylserine  (cytosol)

45. anteisoheptadecanoyl-phosphatidylserine decarboxylase (rxn10233_c0), EC 4.1.1.65
   2 H+ + Dianteisoheptadecanoylphosphatidylserine -> CO2 + Dianteisoheptadecanoylphosphatidylethanolamine  (cytosol)

46. anteisoheptadecanoyl-glycerol-3-phosphate O-acyltransferase (rxn10206_c0), EC 2.3.1.15
   Glycerol-3-phosphate + fa12coa -> CoA + 1-anteisoheptadecanoyl-sn-glycerol 3-phosphate  (cytosol)
   Genes: EMQU_RS00595 and EMQU_RS05525

47. 12-methyl-tetra-decanoyl-ACP:[acyl-carrier-protein] transferase (rxn05451_c0), EC 2.3.1.0
   CoA + 2 H+ + 12-methyl-tetra-decanoyl-ACP <-> fa4coa + ACP  (cytosol)
   Genes: EMQU_RS04705

48. anteisopentadecanoyl-glycerol-3-phosphate O-acyltransferase (rxn10209_c0), EC 2.3.1.15
   Glycerol-3-phosphate + fa4coa -> CoA + 1-anteisopentadecanoyl-sn-glycerol 3-phosphate  (cytosol)
   Genes: EMQU_RS00595 and EMQU_RS05525

49. anteisopentadecanoyl-1-acylglycerol-3-phosphate O-acyltransferase (rxn10218_c0), EC 2.3.1.51
   fa4coa + 1-anteisopentadecanoyl-sn-glycerol 3-phosphate -> CoA + H+ + 1,2-dianteisopentadecanoyl-sn-glycerol 3-phosphate  (cytosol)
   Genes: EMQU_RS12555

50. anteisopentadecanoyl-phosphatidate cytidylyltransferase (rxn10224_c0), EC 2.7.7.41
   CTP + 1,2-dianteisopentadecanoyl-sn-glycerol 3-phosphate <-> PPi + H+ + CDP-1,2-dianteisopentadecanoylglycerol  (cytosol)
   Genes: EMQU_RS08245

51. anteisopentadecanoyl-CDPdiacylglycerol:sn-glycerol-3-phosphate 3-phosphatidyltransferase (rxn10263_c0), EC 2.7.8.5
   Glycerol-3-phosphate + CDP-1,2-dianteisopentadecanoylglycerol <-> CMP + Dianteisopentadecanoylphosphatidylglycerophosphate  (cytosol)
   Genes: EMQU_RS13510 and EMQU_RS01810

52. anteisopentadecanoyl-Diacylglycerol kinase (rxn10257_c0), EC 2.7.1.107
   ATP + 1,2-Dianteisopentadecanoyl-sn-glycerol <-> ADP + 1,2-dianteisopentadecanoyl-sn-glycerol 3-phosphate  (cytosol)
   Genes: EMQU_RS09355

53. 12-methyl-tridecanoyl-ACP:[acyl-carrier-protein] transferase (rxn05455_c0), EC 2.3.1.0
   CoA + 2 H+ + 12-methyl-tridecanoyl-ACP <-> fa1coa + ACP  (cytosol)
   Genes: EMQU_RS04705

54. isotetradecanoyl-1-acylglycerol-3-phosphate O-acyltransferase (rxn10216_c0), EC 2.3.1.51
   fa1coa + 1-isotetradecanoyl-sn-glycerol 3-phosphate -> CoA + H+ + 1,2-diisotetradecanoyl-sn-glycerol 3-phosphate  (cytosol)
   Genes: EMQU_RS12555

55. isotetradecanoyl-phosphatidate cytidylyltransferase (rxn10222_c0), EC 2.7.7.41
   CTP + 1,2-diisotetradecanoyl-sn-glycerol 3-phosphate <-> PPi + H+ + CDP-1,2-diisotetradecanoylglycerol  (cytosol)
   Genes: EMQU_RS08245

56. isotetradecanoyl-CDPdiacylglycerol:sn-glycerol-3-phosphate 3-phosphatidyltransferase (rxn10261_c0), EC 2.7.8.5
   Glycerol-3-phosphate + CDP-1,2-diisotetradecanoylglycerol <-> CMP + Diisotetradecanoylphosphatidylglycerophosphate  (cytosol)
   Genes: EMQU_RS13510 and EMQU_RS01810

57. isotetradecanoyl-Diacylglycerol kinase (rxn10255_c0), EC 2.7.1.107
   ATP + 1,2-Diisotetradecanoyl-sn-glycerol <-> ADP + 1,2-diisotetradecanoyl-sn-glycerol 3-phosphate  (cytosol)
   Genes: EMQU_RS09355

58. isotetradecanoyl-glycerol-3-phosphate O-acyltransferase (rxn10207_c0), EC 2.3.1.15
   Glycerol-3-phosphate + fa1coa -> CoA + 1-isotetradecanoyl-sn-glycerol 3-phosphate  (cytosol)
   Genes: EMQU_RS00595 and EMQU_RS05525

59. 15-methyl-hexa-decanoyl-ACP:[acyl-carrier-protein] transferase (rxn05454_c0), EC 2.3.1.0
   CoA + 2 H+ + 15-methyl-hexa-decanoyl-ACP <-> fa11coa + ACP  (cytosol)
   Genes: EMQU_RS04705

60. isoheptadecanoyl-glycerol-3-phosphate O-acyltransferase (rxn10205_c0), EC 2.3.1.15
   Glycerol-3-phosphate + fa11coa -> CoA + 1-isoheptadecanoyl-sn-glycerol 3-phosphate  (cytosol)
   Genes: EMQU_RS00595 and EMQU_RS05525

61. isoheptadecanoyl-1-acylglycerol-3-phosphate O-acyltransferase (rxn10214_c0), EC 2.3.1.51
   fa11coa + 1-isoheptadecanoyl-sn-glycerol 3-phosphate -> CoA + H+ + 1,2-diisoheptadecanoyl-sn-glycerol 3-phosphate  (cytosol)
   Genes: EMQU_RS12555

62. isoheptadecanoyl-Diacylglycerol kinase (rxn10253_c0), EC 2.7.1.107
   ATP + 1,2-Diisoheptadecanoyl-sn-glycerol <-> ADP + 1,2-diisoheptadecanoyl-sn-glycerol 3-phosphate  (cytosol)
   Genes: EMQU_RS09355

63. isoheptadecanoyl-phosphatidate cytidylyltransferase (rxn10220_c0), EC 2.7.7.41
   CTP + 1,2-diisoheptadecanoyl-sn-glycerol 3-phosphate <-> PPi + H+ + CDP-1,2-diisoheptadecanoylglycerol  (cytosol)
   Genes: EMQU_RS08245

64. isoheptadecanoyl-CDPdiacylglycerol:sn-glycerol-3-phosphate 3-phosphatidyltransferase (rxn10259_c0), EC 2.7.8.5
   Glycerol-3-phosphate + CDP-1,2-diisoheptadecanoylglycerol <-> CMP + Diisoheptadecanoylphosphatidylglycerophosphate  (cytosol)
   Genes: EMQU_RS13510 and EMQU_RS01810

65. isoheptadecanoyl-Phosphatidylglycerophosphate phosphohydrolase (rxn10265_c0), EC 3.1.3.27
   H2O + Diisoheptadecanoylphosphatidylglycerophosphate -> Phosphate + H+ + Diisoheptadecanoylphosphatidylglycerol  (cytosol)

66. isoheptadecanoyl-CDPdiacylglycerol-serine O-phosphatidyltransferase (rxn10226_c0), EC 2.7.8.8
   L-Serine + CDP-1,2-diisoheptadecanoylglycerol -> CMP + 2 H+ + Diisoheptadecanoylphosphatidylserine  (cytosol)

67. isoheptadecanoyl-phosphatidylserine decarboxylase (rxn10232_c0), EC 4.1.1.65
   2 H+ + Diisoheptadecanoylphosphatidylserine -> CO2 + Diisoheptadecanoylphosphatidylethanolamine  (cytosol)

68. 3-methylbutanoyl-CoA:[acyl-carrier-protein] transferase (rxn05383_c0), EC 2.3.1.0
   Isovaleryl-CoA + ACP <-> CoA + H+ + isovaleryl-ACP  (cytosol)
   Genes: EMQU_RS04705

69. 3-methylbutanoyl-ACP:malonyl-[acyl-carrier-protein] C-acyltransferase (decarboxylating) (rxn05384_c0), EC 2.3.1.0
   Malonyl-acyl-carrierprotein- + isovaleryl-ACP -> CO2 + ACP + 5-methyl-3-oxo-hexanoyl-ACP  (cytosol)
   Genes: EMQU_RS04715 and EMQU_RS04695

70. 5-methyl-3-oxo-hexanoyl-ACP:NADP+ oxidoreductase (rxn05385_c0), EC 1.1.1.0
   NADPH + H+ + 5-methyl-3-oxo-hexanoyl-ACP <-> NADP + 5-methyl-3-hydroxy-hexanoyl-ACP  (cytosol)
   Genes: EMQU_RS04710 and EMQU_RS00740

71. 5-methyl-3-hydroxy-hexanoyl-ACP hydro-lyase (rxn05386_c0), EC 4.2.1.0
   5-methyl-3-hydroxy-hexanoyl-ACP -> H2O + 5-methyl-trans-hex-2-enoyl-ACP  (cytosol)

72. 5-methyl-trans-hex-2-enoyl-ACP:NAD+ oxidoreductase (A-specific) (rxn05439_c0), EC 1.3.1.0
   NADH + H+ + 5-methyl-trans-hex-2-enoyl-ACP -> NAD + 5-methyl-hexanoyl-ACP  (cytosol)
   Genes: EMQU_RS06230

73. 5-methyl-hexanoyl-ACP:malonyl-[acyl-carrier-protein] C-acyltransferase (decarboxylating) (rxn05388_c0), EC 2.3.1.0
   Malonyl-acyl-carrierprotein- + 5-methyl-hexanoyl-ACP -> CO2 + ACP + 7-methyl-3-oxo-octanoyl-ACP  (cytosol)
   Genes: EMQU_RS04715 and EMQU_RS04695

74. 7-methyl-3-oxo-octanoyl-ACP:NADP+ oxidoreductase (rxn05389_c0), EC 1.1.1.0
   NADPH + H+ + 7-methyl-3-oxo-octanoyl-ACP <-> NADP + 7-methyl-3-hydroxy-octanoyl-ACP  (cytosol)
   Genes: EMQU_RS04710 and EMQU_RS00740

75. 7-methyl-3-hydroxy-octanoyl-ACP hydro-lyase (rxn05390_c0), EC 4.2.1.0
   7-methyl-3-hydroxy-octanoyl-ACP -> H2O + 7-methyl-trans-oct-2-enoyl-ACP  (cytosol)

76. 7-methyl-trans-oct-2-enoyl-ACP:NAD+ oxidoreductase (A-specific) (rxn05440_c0), EC 1.3.1.0
   NADH + H+ + 7-methyl-trans-oct-2-enoyl-ACP -> NAD + 7-methyl-octanoyl-ACP  (cytosol)
   Genes: EMQU_RS06230

77. 7-methyl-octanoyl-ACP:malonyl-[acyl-carrier-protein] C-acyltransferase (decarboxylating) (rxn05392_c0), EC 2.3.1.0
   Malonyl-acyl-carrierprotein- + 7-methyl-octanoyl-ACP -> CO2 + ACP + 9-methyl-3-oxo-decanoyl-ACP  (cytosol)
   Genes: EMQU_RS04715 and EMQU_RS04695

78. 9-methyl-3-oxo-decanoyl-ACP:NADP+ oxidoreductase (rxn05393_c0), EC 1.1.1.0
   NADPH + H+ + 9-methyl-3-oxo-decanoyl-ACP <-> NADP + 9-methyl-3-hydroxy-decanoyl-ACP  (cytosol)
   Genes: EMQU_RS04710 and EMQU_RS00740

79. 9-methyl-3-hydroxy-decanoyl-ACP hydro-lyase (rxn05394_c0), EC 4.2.1.0
   9-methyl-3-hydroxy-decanoyl-ACP -> H2O + 9-methyl-trans-dec-2-enoyl-ACP  (cytosol)

80. 9-methyl-trans-dec-2-enoyl-ACP:NAD+ oxidoreductase (A-specific) (rxn05441_c0), EC 1.3.1.0
   NADH + H+ + 9-methyl-trans-dec-2-enoyl-ACP -> NAD + 9-methyl-decanoyl-ACP  (cytosol)
   Genes: EMQU_RS06230

81. 9-methyl-decanoyl-ACP:malonyl-[acyl-carrier-protein] C-acyltransferase (decarboxylating) (rxn05396_c0), EC 2.3.1.0
   Malonyl-acyl-carrierprotein- + 9-methyl-decanoyl-ACP -> CO2 + ACP + 11-methyl-3-oxo-dodecanoyl-ACP  (cytosol)
   Genes: EMQU_RS04715 and EMQU_RS04695

82. 11-methyl-3-oxo-dodecanoyl-ACP:NADP+ oxidoreductase (rxn05397_c0), EC 1.1.1.0
   NADPH + H+ + 11-methyl-3-oxo-dodecanoyl-ACP <-> NADP + 11-methyl-3-hydroxy-dodecanoyl-ACP  (cytosol)
   Genes: EMQU_RS04710 and EMQU_RS00740

83. 11-methyl-3-hydroxy-dodecanoyl-ACP hydro-lyase (rxn05398_c0), EC 4.2.1.0
   11-methyl-3-hydroxy-dodecanoyl-ACP -> H2O + 11-methyl-trans-dodec-2-enoyl-ACP  (cytosol)

84. 11-methyl-trans-dodec-2-enoyl-ACP:NAD+ oxidoreductase (A-specific) (rxn05442_c0), EC 1.3.1.0
   NADH + H+ + 11-methyl-trans-dodec-2-enoyl-ACP -> NAD + 11-methyl-dodecanoyl-ACP  (cytosol)
   Genes: EMQU_RS06230

85. 11-methyl-dodecanoyl-ACP:malonyl-[acyl-carrier-protein] C-acyltransferase (decarboxylating) (rxn05400_c0), EC 2.3.1.0
   Malonyl-acyl-carrierprotein- + 11-methyl-dodecanoyl-ACP -> CO2 + ACP + 13-methyl-3-oxo-tetra-decanoyl-ACP  (cytosol)
   Genes: EMQU_RS04715 and EMQU_RS04695

86. 13-methyl-3-oxo-tetra-decanoyl-ACP:NADP+ oxidoreductase (rxn05401_c0), EC 1.1.1.0
   NADPH + H+ + 13-methyl-3-oxo-tetra-decanoyl-ACP <-> NADP + 13-methyl-3-hydroxy-tetra-decanoyl-ACP  (cytosol)
   Genes: EMQU_RS04710 and EMQU_RS00740

87. 13-methyl-3-hydroxy-tetra-decanoyl-ACP hydro-lyase (rxn05402_c0), EC 4.2.1.0
   13-methyl-3-hydroxy-tetra-decanoyl-ACP -> H2O + 13-methyl-trans-tetra-dec-2-enoyl-ACP  (cytosol)

88. 13-methyl-trans-tetra-dec-2-enoyl-ACP:NAD+ oxidoreductase (A-specific) (rxn05443_c0), EC 1.3.1.0
   NADH + H+ + 13-methyl-trans-tetra-dec-2-enoyl-ACP -> NAD + 13-methyl-tetra-decanoyl-ACP  (cytosol)
   Genes: EMQU_RS06230

89. 13-methyl-tetra-decanoyl-ACP:malonyl-[acyl-carrier-protein] C-acyltransferase (decarboxylating) (rxn05404_c0), EC 2.3.1.0
   Malonyl-acyl-carrierprotein- + 13-methyl-tetra-decanoyl-ACP -> CO2 + ACP + 15-methyl-3-oxo-hexa-decanoyl-ACP  (cytosol)
   Genes: EMQU_RS04715 and EMQU_RS04695

90. 15-methyl-3-oxo-hexa-decanoyl-ACP:NADP+ oxidoreductase (rxn05405_c0), EC 1.1.1.0
   NADPH + H+ + 15-methyl-3-oxo-hexa-decanoyl-ACP <-> NADP + 15-methyl-3-hydroxy-hexa-decanoyl-ACP  (cytosol)
   Genes: EMQU_RS04710 and EMQU_RS00740

91. 15-methyl-3-hydroxy-hexa-decanoyl-ACP hydro-lyase (rxn05406_c0), EC 4.2.1.0
   15-methyl-3-hydroxy-hexa-decanoyl-ACP -> H2O + 15-methyl-trans-hexa-dec-2-enoyl-ACP  (cytosol)

92. 15-methyl-trans-hexa-dec-2-enoyl-ACP:NAD+ oxidoreductase (A-specific) (rxn05444_c0), EC 1.3.1.0
   NADH + H+ + 15-methyl-trans-hexa-dec-2-enoyl-ACP -> NAD + 15-methyl-hexa-decanoyl-ACP  (cytosol)
   Genes: EMQU_RS06230

93. 4-methyl-3-oxo-pentanoyl-ACP:NADP+ oxidoreductase (rxn05410_c0), EC 1.1.1.0
   NADPH + H+ + 4-methyl-3-oxo-pentanoyl-ACP <-> NADP + 4-methyl-3-hydroxy-pentanoyl-ACP  (cytosol)
   Genes: EMQU_RS04710 and EMQU_RS00740

94. 4-methyl-3-oxo-hexanoyl-ACP:NADP+ oxidoreductase (rxn05360_c0), EC 1.1.1.0
   NADPH + H+ + 4-methyl-3-oxo-hexanoyl-ACP <-> NADP + 4-methyl-3-hydroxy-hexanoyl-ACP  (cytosol)
   Genes: EMQU_RS04710 and EMQU_RS00740

95. 4-methyl-3-hydroxy-hexanoyl-ACP hydro-lyase (rxn05361_c0), EC 4.2.1.0
   4-methyl-3-hydroxy-hexanoyl-ACP -> H2O + 4-methyl-trans-hex-2-enoyl-ACP  (cytosol)

96. 4-methyl-trans-hex-2-enoyl-ACP:NAD+ oxidoreductase (A-specific) (rxn05433_c0), EC 1.3.1.0
   NADH + H+ + 4-methyl-trans-hex-2-enoyl-ACP -> NAD + 4-methyl-hexanoyl-ACP  (cytosol)
   Genes: EMQU_RS06230

97. 4-methyl-hexanoyl-ACP:malonyl-[acyl-carrier-protein] C-acyltransferase (decarboxylating) (rxn05363_c0), EC 2.3.1.0
   Malonyl-acyl-carrierprotein- + 4-methyl-hexanoyl-ACP -> CO2 + ACP + 6-methyl-3-oxo-octanoyl-ACP  (cytosol)
   Genes: EMQU_RS04715 and EMQU_RS04695

98. 6-methyl-3-oxo-octanoyl-ACP:NADP+ oxidoreductase (rxn05364_c0), EC 1.1.1.0
   NADPH + H+ + 6-methyl-3-oxo-octanoyl-ACP <-> NADP + 6-methyl-3-hydroxy-octanoyl-ACP  (cytosol)
   Genes: EMQU_RS04710 and EMQU_RS00740

99. 6-methyl-3-hydroxy-octanoyl-ACP hydro-lyase (rxn05365_c0), EC 4.2.1.0
   6-methyl-3-hydroxy-octanoyl-ACP -> H2O + 6-methyl-trans-oct-2-enoyl-ACP  (cytosol)

100. 6-methyl-trans-oct-2-enoyl-ACP:NAD+ oxidoreductase (A-specific) (rxn05434_c0), EC 1.3.1.0
   NADH + H+ + 6-methyl-trans-oct-2-enoyl-ACP -> NAD + 6-methyl-octanoyl-ACP  (cytosol)
   Genes: EMQU_RS06230

101. 6-methyl-octanoyl-ACP:malonyl-[acyl-carrier-protein] C-acyltransferase (decarboxylating) (rxn05367_c0), EC 2.3.1.0
   Malonyl-acyl-carrierprotein- + 6-methyl-octanoyl-ACP -> CO2 + ACP + 8-methyl-3-oxo-decanoyl-ACP  (cytosol)
   Genes: EMQU_RS04715 and EMQU_RS04695

102. 8-methyl-3-oxo-decanoyl-ACP:NADP+ oxidoreductase (rxn05368_c0), EC 1.1.1.0
   NADPH + H+ + 8-methyl-3-oxo-decanoyl-ACP <-> NADP + 8-methyl-3-hydroxy-decanoyl-ACP  (cytosol)
   Genes: EMQU_RS04710 and EMQU_RS00740

103. 8-methyl-3-hydroxy-decanoyl-ACP hydro-lyase (rxn05369_c0), EC 4.2.1.0
   8-methyl-3-hydroxy-decanoyl-ACP -> H2O + 8-methyl-trans-dec-2-enoyl-ACP  (cytosol)

104. 8-methyl-trans-dec-2-enoyl-ACP:NAD+ oxidoreductase (A-specific) (rxn05435_c0), EC 1.3.1.0
   NADH + H+ + 8-methyl-trans-dec-2-enoyl-ACP -> NAD + 8-methyl-decanoyl-ACP  (cytosol)
   Genes: EMQU_RS06230

105. 8-methyl-decanoyl-ACP:malonyl-[acyl-carrier-protein] C-acyltransferase (decarboxylating) (rxn05371_c0), EC 2.3.1.0
   Malonyl-acyl-carrierprotein- + 8-methyl-decanoyl-ACP -> CO2 + ACP + 10-methyl-3-oxo-dodecanoyl-ACP  (cytosol)
   Genes: EMQU_RS04715 and EMQU_RS04695

106. 10-methyl-3-oxo-dodecanoyl-ACP:NADP+ oxidoreductase (rxn05372_c0), EC 1.1.1.0
   NADPH + H+ + 10-methyl-3-oxo-dodecanoyl-ACP <-> NADP + 10-methyl-3-hydroxy-dodecanoyl-ACP  (cytosol)
   Genes: EMQU_RS04710 and EMQU_RS00740

107. 10-methyl-3-hydroxy-dodecanoyl-ACP hydro-lyase (rxn05373_c0), EC 4.2.1.0
   10-methyl-3-hydroxy-dodecanoyl-ACP -> H2O + 10-methyl-trans-dodec-2-enoyl-ACP  (cytosol)

108. 10-methyl-trans-dodec-2-enoyl-ACP:NAD+ oxidoreductase (A-specific) (rxn05436_c0), EC 1.3.1.0
   NADH + H+ + 10-methyl-trans-dodec-2-enoyl-ACP -> NAD + 10-methyl-dodecanoyl-ACP  (cytosol)
   Genes: EMQU_RS06230

109. 10-methyl-dodecanoyl-ACP:malonyl-[acyl-carrier-protein] C-acyltransferase (decarboxylating) (rxn05375_c0), EC 2.3.1.0
   Malonyl-acyl-carrierprotein- + 10-methyl-dodecanoyl-ACP -> CO2 + ACP + 12-methyl-3-oxo-tetra-decanoyl-ACP  (cytosol)
   Genes: EMQU_RS04715 and EMQU_RS04695

110. 12-methyl-3-oxo-tetra-decanoyl-ACP:NADP+ oxidoreductase (rxn05376_c0), EC 1.1.1.0
   NADPH + H+ + 12-methyl-3-oxo-tetra-decanoyl-ACP <-> NADP + 12-methyl-3-hydroxy-tetra-decanoyl-ACP  (cytosol)
   Genes: EMQU_RS04710 and EMQU_RS00740

111. 12-methyl-3-hydroxy-tetra-decanoyl-ACP hydro-lyase (rxn05377_c0), EC 4.2.1.0
   12-methyl-3-hydroxy-tetra-decanoyl-ACP -> H2O + 12-methyl-trans-tetra-dec-2-enoyl-ACP  (cytosol)

112. 12-methyl-trans-tetra-dec-2-enoyl-ACP:NAD+ oxidoreductase (A-specific) (rxn05437_c0), EC 1.3.1.0
   NADH + H+ + 12-methyl-trans-tetra-dec-2-enoyl-ACP -> NAD + 12-methyl-tetra-decanoyl-ACP  (cytosol)
   Genes: EMQU_RS06230

113. 12-methyl-tetra-decanoyl-ACP:malonyl-[acyl-carrier-protein] C-acyltransferase (decarboxylating) (rxn05379_c0), EC 2.3.1.0
   Malonyl-acyl-carrierprotein- + 12-methyl-tetra-decanoyl-ACP -> CO2 + ACP + 14-methyl-3-oxo-hexa-decanoyl-ACP  (cytosol)
   Genes: EMQU_RS04715 and EMQU_RS04695